Path2Models BMID000000141539: Nitrogen metabolism
Organism: Desulfurococcus kamchatkensis (strain 1221n / DSM 18924)
9 reactions and 8 genes.
The model assigns no subsystems; reactions are grouped by the KEGG pathway of their KEGG reaction, so a group may be only a fragment of its pathway. Arrows are two-way because the pipeline did not curate directions.

1. ATP:carbamate phosphotransferase (MNXR5992_i), EC 2.7.2.2, 6.3.4.16
   ATP + carbamate ⇌ carbamoyl phosphate(2-) + ADP  (intracellular)
   Genes: arcC [DKAM_0008]

2. Carbon-dioxide:ammonia ligase (ADP-forming,carbamate-phosphorylating) (MNXR6370_i), EC 6.3.4.16
   3 H(+) + carbamoyl phosphate(2-) + 2 ADP + phosphate ⇌ CO(2) + NH4(+) + H2O + 2 ATP  (intracellular)
   Genes: arcC [DKAM_0008]

3. L-glutamate:NAD+ oxidoreductase (deaminating) (MNXR32818_i), EC 1.4.1.2, 1.4.1.3, 1.4.1.4
   H2O + NAD(+) + L-glutamate ⇌ H(+) + NADH(2-) + NH4(+) + 2-oxoglutarate  (intracellular)
   Genes: DKAM_RS07095 [DKAM_1451] or gltA [DKAM_0100] or DKAM_RS02245 [DKAM_0468] or DKAM_RS04855 [DKAM_1015]

4. L-Glutamate:NADP+ oxidoreductase (transaminating) (MNXR31609_i), EC 1.4.1.13
   H(+) + 2-oxoglutarate + L-glutamine zwitterion + NADPH ⇌ NADP(+) + 2 L-glutamate  (intracellular)
   Genes: gltA [DKAM_0100] or DKAM_RS04855 [DKAM_1015] or DKAM_RS02245 [DKAM_0468] or DKAM_RS07095 [DKAM_1451] or MetaCyc_GHYH_1036_MONOMER

5. L-glutamate:NAD+ oxidoreductase (transaminating) (MNXR31608_i), EC 1.4.1.14
   H(+) + NADH(2-) + 2-oxoglutarate + L-glutamine zwitterion ⇌ NAD(+) + 2 L-glutamate  (intracellular)
   Genes: gltA [DKAM_0100] or DKAM_RS04855 [DKAM_1015] or DKAM_RS02245 [DKAM_0468] or DKAM_RS07095 [DKAM_1451] or MetaCyc_GHYH_1036_MONOMER

6. L-Glutamate:NADP+ oxidoreductase (deaminating) (MNXR33333_i), EC 1.4.1.13, 1.4.1.2, 1.4.1.3, 1.4.1.4
   H2O + NADP(+) + L-glutamate ⇌ H(+) + NH4(+) + 2-oxoglutarate + NADPH  (intracellular)
   Genes: DKAM_RS07095 [DKAM_1451] or gltA [DKAM_0100] or DKAM_RS02245 [DKAM_0468] or DKAM_RS04855 [DKAM_1015] or MetaCyc_GHYH_1036_MONOMER

7. L-glutamate:ferredoxin oxidoreductase (transaminating) (MNXR35431_i), EC 1.4.7.1
   2 H(+) + 2 reduced ferredoxin + 2-oxoglutarate + L-glutamine zwitterion ⇌ 2 oxidized ferredoxin + 2 L-glutamate  (intracellular)
   Genes: MetaCyc_GHYH_1036_MONOMER

8. Nitrile aminohydrolase (MNXR14622_i), EC 3.5.5.1, 3.5.5.2, 3.5.5.5, 3.5.5.7
   2 H2O + a nitrile ⇌ NH4(+) + fatty acid anion  (intracellular)
   Genes: MetaCyc_GHYH_729_MONOMER

9. Formamide amidohydrolase (MNXR2273_i), EC 3.5.1.49
   formamide + H2O ⇌ NH4(+) + formate  (intracellular)
   Genes: MetaCyc_GHYH_720_MONOMER